A KEGG organism pathway
Organism: Bradyrhizobium vignae (Prokaryotes > Bacteria > Alphaproteobacteria > Bradyrhizobium) (part 2 of 2)
Genes are placed on KEGG's reference pathway by orthology. The organism may not use every step.

[Reaction sequence 15 (genes listed for only part of it)]
Step 2: 2,5-Diamino-6-(5-phospho-D-ribosylamino)pyrimidin-4(3H)-one => 5-Amino-6-(5'-phosphoribosylamino)uracil. 2,5-Diamino-6-(5-phospho-D-ribosylamino)pyrimidin-4(3H)-one + H2O <=> 5-Amino-6-(5'-phosphoribosylamino)uracil + Ammonia (R03459, EC 3.5.4.26). Catalysed by diaminohydroxyphosphoribosylaminopyrimidine deaminase / 5-amino-6-(5-phosphoribosylamino)uracil reductase: ribD (BRAD3257_4021).
Step 3: 5-Amino-6-(5'-phosphoribosylamino)uracil => 5-Amino-6-(5'-phospho-D-ribitylamino)uracil. 5-Amino-6-(5'-phospho-D-ribitylamino)uracil + NADP+ <=> 5-Amino-6-(5'-phosphoribosylamino)uracil + NADPH + H+ (R03458, EC 1.1.1.193). Catalysed by diaminohydroxyphosphoribosylaminopyrimidine deaminase / 5-amino-6-(5-phosphoribosylamino)uracil reductase: ribD.
Step 4: 5-Amino-6-(5'-phospho-D-ribitylamino)uracil => 5-Amino-6-(1-D-ribitylamino)uracil. Reaction R07280. No gene is listed for this step.
Step 5: New starting compound: D-Ribulose 5-phosphate => L-3,4-Dihydroxybutan-2-one 4-phosphate. D-Ribulose 5-phosphate <=> L-3,4-Dihydroxybutan-2-one 4-phosphate + Formate (R07281, EC 4.1.99.12). Catalysed by 3,4-dihydroxy 2-butanone 4-phosphate synthase / GTP cyclohydrolase II: ribBA.
Step 6: 5-Amino-6-(1-D-ribitylamino)uracil + L-3,4-Dihydroxybutan-2-one 4-phosphate => 6,7-Dimethyl-8-(D-ribityl)lumazine. 5-Amino-6-(1-D-ribitylamino)uracil + L-3,4-Dihydroxybutan-2-one 4-phosphate <=> 6,7-Dimethyl-8-(D-ribityl)lumazine + 2 H2O + Orthophosphate (R04457, EC 2.5.1.78). Catalysed by 6,7-dimethyl-8-ribityllumazine synthase: ribH (BRAD3257_1194), ribE (BRAD3257_4023).
Step 7: 6,7-Dimethyl-8-(D-ribityl)lumazine => Riboflavin. 2 6,7-Dimethyl-8-(D-ribityl)lumazine <=> Riboflavin + 5-Amino-6-(1-D-ribitylamino)uracil (R00066, EC 2.5.1.9). Catalysed by riboflavin synthase: BRAD3257_4022.
Step 8: Riboflavin => FMN. ATP + Riboflavin <=> ADP + FMN (R00549, EC 2.7.1.26). Catalysed by riboflavin kinase / FMN adenylyltransferase: ribF (BRAD3257_1163), BRAD3257_2209.
Step 9: FMN => FAD. ATP + FMN <=> Diphosphate + FAD (R00161, EC 2.7.7.2). Catalysed by riboflavin kinase / FMN adenylyltransferase: ribF, BRAD3257_2209.

[Reaction sequence 16 (genes listed for only part of it)]
Step 1: Malonyl-[acyl-carrier protein] => Malonyl-[acp] methyl ester. Reaction R09543. No gene is listed for this step.
Step 2: Malonyl-[acp] methyl ester => 3-Ketoglutaryl-[acp] methyl ester. Malonyl-[acp] methyl ester + Malonyl-[acyl-carrier protein] <=> 3-Ketoglutaryl-[acp] methyl ester + CO2 + Acyl-carrier protein (R10115, EC 2.3.1.179, 2.3.1.41). Catalysed by 3-oxoacyl-[acyl-carrier-protein] synthase I: fabB (BRAD3257_0058); 3-oxoacyl-[acyl-carrier-protein] synthase II: fabF (BRAD3257_1819), fabF (BRAD3257_4924), fabF (BRAD3257_5225), BRAD3257_5226, fabF (BRAD3257_6521).
Step 3: 3-Ketoglutaryl-[acp] methyl ester => 3-Hydroxyglutaryl-[acp] methyl ester. 3-Ketoglutaryl-[acp] methyl ester + NADPH + H+ <=> 3-Hydroxyglutaryl-[acp] methyl ester + NADP+ (R10116, EC 1.1.1.100). Catalysed by 3-oxoacyl-[acyl-carrier protein] reductase: BRAD3257_0637, BRAD3257_0976, fabG (BRAD3257_4926), fabG (BRAD3257_5947), BRAD3257_7553, BRAD3257_8139, BRAD3257_8140, BRAD3257_8299, fabG (BRAD3257_8457).
Step 4: 3-Hydroxyglutaryl-[acp] methyl ester => Enoylglutaryl-[acp] methyl ester. 3-Hydroxyglutaryl-[acp] methyl ester <=> Enoylglutaryl-[acp] methyl ester + H2O (R10117, EC 4.2.1.59). Catalysed by 3-hydroxyacyl-[acyl-carrier-protein] dehydratase: fabZ (BRAD3257_4195), BRAD3257_5224.
Step 5: Enoylglutaryl-[acp] methyl ester => Glutaryl-[acp] methyl ester. Enoylglutaryl-[acp] methyl ester + NADPH + H+ <=> Glutaryl-[acp] methyl ester + NADP+ (R10118, EC 1.3.1.10). Catalysed by enoyl-[acyl-carrier protein] reductase I: fabI (BRAD3257_0057), fabI (BRAD3257_2347), fabI (BRAD3257_6391).
Step 6: Glutaryl-[acp] methyl ester => 3-Ketopimeloyl-[acp] methyl ester. Glutaryl-[acp] methyl ester + Malonyl-[acyl-carrier protein] <=> 3-Ketopimeloyl-[acp] methyl ester + CO2 + Acyl-carrier protein (R10119, EC 2.3.1.179, 2.3.1.41). Catalysed by 3-oxoacyl-[acyl-carrier-protein] synthase I: fabB; 3-oxoacyl-[acyl-carrier-protein] synthase II: fabF, BRAD3257_5226.
Step 7: 3-Ketopimeloyl-[acp] methyl ester => 3-Hydroxypimeloyl-[acp] methyl ester. 3-Ketopimeloyl-[acp] methyl ester + NADPH + H+ <=> 3-Hydroxypimeloyl-[acp] methyl ester + NADP+ (R10120, EC 1.1.1.100). Catalysed by 3-oxoacyl-[acyl-carrier protein] reductase: BRAD3257_0637, BRAD3257_0976, fabG, BRAD3257_7553, BRAD3257_8139, BRAD3257_8140, BRAD3257_8299.
Step 8: 3-Hydroxypimeloyl-[acp] methyl ester => Enoylpimeloyl-[acp] methyl ester. 3-Hydroxypimeloyl-[acp] methyl ester <=> Enoylpimeloyl-[acp] methyl ester + H2O (R10121, EC 4.2.1.59). Catalysed by 3-hydroxyacyl-[acyl-carrier-protein] dehydratase: fabZ, BRAD3257_5224.
Step 9: Enoylpimeloyl-[acp] methyl ester => Pimeloyl-[acyl-carrier protein] methyl ester. Enoylpimeloyl-[acp] methyl ester + NADPH + H+ <=> Pimeloyl-[acyl-carrier protein] methyl ester + NADP+ (R10122, EC 1.3.1.10). Catalysed by enoyl-[acyl-carrier protein] reductase I: fabI.
Step 10: Pimeloyl-[acyl-carrier protein] methyl ester => Pimeloyl-[acyl-carrier protein]. Reaction R09725. No gene is listed for this step.

[Reaction sequence 17 (genes listed for only part of it)]
Step 1: L-Tryptophan => L-Formylkynurenine. L-Tryptophan + Oxygen <=> L-Formylkynurenine (R00678, EC 1.13.11.11). Catalysed by tryptophan 2,3-dioxygenase: kynA (BRAD3257_4845).
Step 2: L-Formylkynurenine => L-Kynurenine. L-Formylkynurenine + H2O <=> Formate + L-Kynurenine (R01959, EC 3.5.1.9). Catalysed by arylformamidase: BRAD3257_4846.
Step 3: L-Kynurenine => 3-Hydroxy-L-kynurenine. Reaction R01960. No gene is listed for this step.
Step 4: 3-Hydroxy-L-kynurenine => 3-Hydroxyanthranilate. 3-Hydroxy-L-kynurenine + H2O <=> 3-Hydroxyanthranilate + L-Alanine (R02668, EC 3.7.1.3). Catalysed by kynureninase: kynU (BRAD3257_4844).
Step 5: 3-Hydroxyanthranilate => 2-Amino-3-carboxymuconate semialdehyde. Reaction R02665. No gene is listed for this step.
Step 6: 2-Amino-3-carboxymuconate semialdehyde => Quinolinate. Quinolinate + H2O <=> 2-Amino-3-carboxymuconate semialdehyde (R04293). Non-enzymatic.
Step 7: Quinolinate => Nicotinate D-ribonucleotide. Reaction R03348 (nadC), as in step 3 of reaction sequence 3.
Step 8: Nicotinate D-ribonucleotide => Deamino-NAD+. Reaction R03005 (nadD), as in step 4 of reaction sequence 3.
Step 9: Deamino-NAD+ => NAD+. Reaction R00189 (nadE), as in step 5 of reaction sequence 3. Alternatively: Reaction R00257 (nadE), as in step 5 of reaction sequence 3.

[Reaction sequence 18]
Step 1: L-Glutamine => Carbamoyl phosphate. 2 ATP + L-Glutamine + HCO3- + H2O <=> 2 ADP + Orthophosphate + L-Glutamate + Carbamoyl phosphate (R00575, EC 6.3.5.5). Catalysed by carbamoyl-phosphate synthase large subunit: carB (BRAD3257_1282); carbamoyl-phosphate synthase small subunit: carA (BRAD3257_1289).
Step 2: Carbamoyl phosphate => N-Carbamoyl-L-aspartate. Carbamoyl phosphate + L-Aspartate <=> Orthophosphate + N-Carbamoyl-L-aspartate (R01397, EC 2.1.3.2). Catalysed by aspartate carbamoyltransferase catalytic subunit: pyrB (BRAD3257_3951).
Step 3: N-Carbamoyl-L-aspartate => (S)-Dihydroorotate. (S)-Dihydroorotate + H2O <=> N-Carbamoyl-L-aspartate (R01993, EC 3.5.2.3). Catalysed by dihydroorotase: BRAD3257_0674, pyrC (BRAD3257_3950), BRAD3257_6491.
Step 4: (S)-Dihydroorotate => Orotate. (S)-Dihydroorotate + Quinone <=> Orotate + Hydroquinone (R01868, EC 1.3.5.2). Catalysed by dihydroorotate dehydrogenase: pyrD (BRAD3257_8590).
Step 5: Orotate + 5-Phospho-alpha-D-ribose 1-diphosphate => Orotidine 5'-phosphate. Orotidine 5'-phosphate + Diphosphate <=> Orotate + 5-Phospho-alpha-D-ribose 1-diphosphate (R01870, EC 2.4.2.10). Catalysed by orotate phosphoribosyltransferase: pyrE (BRAD3257_8568).
Step 6: Orotidine 5'-phosphate => UMP. Orotidine 5'-phosphate <=> UMP + CO2 (R00965, EC 4.1.1.23). Catalysed by orotidine-5'-phosphate decarboxylase: pyrF (BRAD3257_0158).

[Reaction sequence 19 (genes listed for only part of it)]
Step 1: Sulfur-carrier protein => Adenylyl-[sulfur-carrier protein]. Reaction R07459. No gene is listed for this step.
Step 2: Adenylyl-[sulfur-carrier protein] => Thiocarboxy-[sulfur-carrier protein]. Reaction R07461. No gene is listed for this step.
Step 3: New starting compound: Glycine => Iminoglycine. Glycine + Oxygen <=> Iminoglycine + Hydrogen peroxide (R07463, EC 1.4.3.19). Catalysed by glycine oxidase: thiO (BRAD3257_2601).
Step 4: 1-Deoxy-D-xylulose 5-phosphate + Iminoglycine + Thiocarboxy-[sulfur-carrier protein] => 2-[(2R,5Z)-2-Carboxy-4-methylthiazol-5(2H)-ylidene]ethyl phosphate. 1-Deoxy-D-xylulose 5-phosphate + Iminoglycine + Thiocarboxy-[sulfur-carrier protein] <=> 2-[(2R,5Z)-2-Carboxy-4-methylthiazol-5(2H)-ylidene]ethyl phosphate + Sulfur-carrier protein + 2 H2O (R10247, EC 2.8.1.10). Catalysed by thiazole synthase: thiG (BRAD3257_2599).
Step 5: 2-[(2R,5Z)-2-Carboxy-4-methylthiazol-5(2H)-ylidene]ethyl phosphate => 2-(2-Carboxy-4-methylthiazol-5-yl)ethyl phosphate. Reaction R09977. No gene is listed for this step.
Step 6: New starting compound: Aminoimidazole ribotide => 4-Amino-2-methyl-5-(phosphooxymethyl)pyrimidine. Aminoimidazole ribotide + S-Adenosyl-L-methionine <=> 4-Amino-2-methyl-5-(phosphooxymethyl)pyrimidine + 5'-Deoxyadenosine + L-Methionine + Formate + CO (R03472, EC 4.1.99.17). Catalysed by phosphomethylpyrimidine synthase: thiC (BRAD3257_2597).
Step 7: 4-Amino-2-methyl-5-(phosphooxymethyl)pyrimidine => 4-Amino-5-hydroxymethyl-2-methylpyrimidine diphosphate. ATP + 4-Amino-2-methyl-5-(phosphooxymethyl)pyrimidine <=> ADP + 4-Amino-5-hydroxymethyl-2-methylpyrimidine diphosphate (R04509, EC 2.7.4.7). Catalysed by hydroxymethylpyrimidine/phosphomethylpyrimidine kinase: thiD (BRAD3257_3210).
Step 8: 4-Amino-5-hydroxymethyl-2-methylpyrimidine diphosphate + 2-(2-Carboxy-4-methylthiazol-5-yl)ethyl phosphate => Thiamin monophosphate. 4-Amino-5-hydroxymethyl-2-methylpyrimidine diphosphate + 2-(2-Carboxy-4-methylthiazol-5-yl)ethyl phosphate <=> Thiamin monophosphate + Diphosphate + CO2 (R10712, EC 2.5.1.3). Catalysed by thiamine-phosphate pyrophosphorylase: thiE (BRAD3257_2598), BRAD3257_8116.
Step 9: Thiamin monophosphate => Thiamin diphosphate. ATP + Thiamin monophosphate <=> ADP + Thiamin diphosphate (R00617, EC 2.7.4.16). Catalysed by thiamine-monophosphate kinase: thiL (BRAD3257_4025).

[Reaction sequence 20 (genes listed for only part of it)]
Step 1: Chorismate <=> 4-Hydroxybenzoate. Reaction R01302. No gene is listed for this step.
Step 2: 4-Hydroxybenzoate + all-trans-Polyprenyl diphosphate => 4-Hydroxy-3-polyprenylbenzoate. all-trans-Polyprenyl diphosphate + 4-Hydroxybenzoate <=> 4-Hydroxy-3-polyprenylbenzoate + Diphosphate (R05000, EC 2.5.1.39). Catalysed by 4-hydroxybenzoate polyprenyltransferase: ubiA (BRAD3257_1119).
Step 3: 4-Hydroxy-3-polyprenylbenzoate => 2-Polyprenylphenol. Reaction R04985. No gene is listed for this step.
Step 4: 2-Polyprenylphenol => 2-Polyprenyl-6-hydroxyphenol. Reaction R08768. No gene is listed for this step.
Step 5: 2-Polyprenyl-6-hydroxyphenol => 2-Polyprenyl-6-methoxyphenol. 2-Polyprenyl-6-hydroxyphenol + S-Adenosyl-L-methionine <=> 2-Polyprenyl-6-methoxyphenol + S-Adenosyl-L-homocysteine (R08769, EC 2.1.1.222). Catalysed by 2-polyprenyl-6-hydroxyphenyl methylase / 3-demethylubiquinone-9 3-methyltransferase: ubiG (BRAD3257_0563).
Step 6: 2-Polyprenyl-6-methoxyphenol => 2-Methoxy-6-all-trans-polyprenyl-1,4-benzoquinol. 2-Polyprenyl-6-methoxyphenol + Oxygen <=> 2-Methoxy-6-all-trans-polyprenyl-1,4-benzoquinol + H2O (R12658, EC 1.14.13.-). Catalysed by 2-octaprenyl-6-methoxyphenol hydroxylase: BRAD3257_0239, BRAD3257_4432.
Step 7: 2-Methoxy-6-all-trans-polyprenyl-1,4-benzoquinol => 5-Methoxy-2-methyl-3-(all-trans-polyprenyl)benzene-1,4-diol. S-Adenosyl-L-methionine + 2-Methoxy-6-all-trans-polyprenyl-1,4-benzoquinol <=> S-Adenosyl-L-homocysteine + 5-Methoxy-2-methyl-3-(all-trans-polyprenyl)benzene-1,4-diol (R09737, EC 2.1.1.201). Catalysed by demethylmenaquinone methyltransferase / 2-methoxy-6-polyprenyl-1,4-benzoquinol methylase: ubiE (BRAD3257_0070).
Step 8: 5-Methoxy-2-methyl-3-(all-trans-polyprenyl)benzene-1,4-diol => 3-Demethylubiquinol. Reaction R12067. No gene is listed for this step.
Step 9: 3-Demethylubiquinol => Ubiquinol. S-Adenosyl-L-methionine + 3-Demethylubiquinol <=> S-Adenosyl-L-homocysteine + Ubiquinol (R12657, EC 2.1.1.64). Catalysed by 2-polyprenyl-6-hydroxyphenyl methylase / 3-demethylubiquinone-9 3-methyltransferase: ubiG.

[Reaction sequence 21 (genes listed for only part of it)]
Step 1: D-Erythrose 4-phosphate <=> 4-Phospho-D-erythronate. Reaction R01825. No gene is listed for this step.
Step 2: 4-Phospho-D-erythronate <=> 2-Oxo-3-hydroxy-4-phosphobutanoate. Reaction R04210. No gene is listed for this step.
Step 3: 2-Oxo-3-hydroxy-4-phosphobutanoate <=> O-Phospho-4-hydroxy-L-threonine. O-Phospho-4-hydroxy-L-threonine + 2-Oxoglutarate <=> 2-Oxo-3-hydroxy-4-phosphobutanoate + L-Glutamate (R05085, EC 2.6.1.52). Catalysed by phosphoserine aminotransferase: serC (BRAD3257_1254).
Step 4: O-Phospho-4-hydroxy-L-threonine => 2-Amino-3-oxo-4-phosphonooxybutyrate. O-Phospho-4-hydroxy-L-threonine + NAD+ <=> 2-Amino-3-oxo-4-phosphonooxybutyrate + NADH + H+ (R05681, EC 1.1.1.262). Catalysed by 4-hydroxythreonine-4-phosphate dehydrogenase: pdxA (BRAD3257_4661), pdxA (BRAD3257_4909).
Step 5: 2-Amino-3-oxo-4-phosphonooxybutyrate => 3-Amino-2-oxopropyl phosphate. 2-Amino-3-oxo-4-phosphonooxybutyrate <=> 3-Amino-2-oxopropyl phosphate + CO2 (R07406, EC 1.1.1.262). Catalysed by 4-hydroxythreonine-4-phosphate dehydrogenase: pdxA.
Step 6: 3-Amino-2-oxopropyl phosphate => Pyridoxine phosphate. 3-Amino-2-oxopropyl phosphate + 1-Deoxy-D-xylulose 5-phosphate <=> Pyridoxine phosphate + Orthophosphate + 2 H2O (R05838, EC 2.6.99.2). Catalysed by pyridoxine 5-phosphate synthase: pdxJ (BRAD3257_3987).
Step 7: Pyridoxine phosphate => Pyridoxal phosphate. Pyridoxine phosphate + Oxygen <=> Hydrogen peroxide + Pyridoxal phosphate (R00278, EC 1.4.3.5). Catalysed by pyridoxamine 5'-phosphate oxidase: pdxH (BRAD3257_6396).

[Reaction sequence 22 (genes listed for only part of it)]
Step 1: Tetrahydrofolate => 5,10-Methylenetetrahydrofolate. 5,10-Methylenetetrahydrofolate + Glycine + H2O <=> Tetrahydrofolate + L-Serine (R00945, EC 2.1.2.1). Catalysed by glycine hydroxymethyltransferase: glyA (BRAD3257_4019).
Step 2: 5,10-Methylenetetrahydrofolate <=> 5,10-Methenyltetrahydrofolate. 5,10-Methylenetetrahydrofolate + NADP+ <=> 5,10-Methenyltetrahydrofolate + NADPH (R01220, EC 1.5.1.5). Catalysed by methylenetetrahydrofolate dehydrogenase (NADP+) / methenyltetrahydrofolate cyclohydrolase: folD (BRAD3257_0293).
Step 3: 5,10-Methenyltetrahydrofolate <=> 10-Formyltetrahydrofolate. 5,10-Methenyltetrahydrofolate + H2O <=> 10-Formyltetrahydrofolate + H+ (R01655, EC 3.5.4.9). Catalysed by methylenetetrahydrofolate dehydrogenase (NADP+) / methenyltetrahydrofolate cyclohydrolase: folD.
Step 4: 10-Formyltetrahydrofolate => Tetrahydrofolate. Reaction R00943. No gene is listed for this step.

[Further reactions]
  Demethylmenaquinol => Menaquinol. Demethylmenaquinol + S-Adenosyl-L-methionine <=> Menaquinol + S-Adenosyl-L-homocysteine (R09736, EC 2.1.1.163). Catalysed by demethylmenaquinone methyltransferase / 2-methoxy-6-polyprenyl-1,4-benzoquinol methylase: ubiE.
  Coproporphyrin III => Fe-coproporphyrin III. Fe-coproporphyrin III + 2 H+ <=> Coproporphyrin III + Fe2+ (R11329, EC 4.99.1.9). Catalysed by protoporphyrin/coproporphyrin ferrochelatase: hemH.
  Glycine => 5-Aminolevulinate. Succinyl-CoA + Glycine <=> 5-Aminolevulinate + CoA + CO2 (R00830, EC 2.3.1.37). Catalysed by 5-aminolevulinate synthase: hemA (BRAD3257_0817).
  Sirohydrochlorin => Siroheme. Siroheme + 2 H+ <=> Fe2+ + Sirohydrochlorin (R02864, EC 4.99.1.4). Catalysed by uroporphyrin-III C-methyltransferase / precorrin-2 dehydrogenase / sirohydrochlorin ferrochelatase: cysG.
  D-Glucose 1-phosphate => UDP-glucose. UTP + D-Glucose 1-phosphate <=> Diphosphate + UDP-glucose (R00289, EC 2.7.7.9). Catalysed by UTP--glucose-1-phosphate uridylyltransferase: exoN (BRAD3257_8135).
  UDP-glucose => UDP-glucuronate. UDP-glucose + H2O + 2 NAD+ <=> UDP-glucuronate + 2 NADH + 2 H+ (R00286, EC 1.1.1.22). Catalysed by UDPglucose 6-dehydrogenase: BRAD3257_2877, rkpK (BRAD3257_8562).
  L-Gulonate => L-Gulono-1,4-lactone. L-Gulono-1,4-lactone + H2O <=> L-Gulonate (R02933, EC 3.1.1.17). Catalysed by gluconolactonase: BRAD3257_2554, BRAD3257_2796, BRAD3257_5744, BRAD3257_5890, BRAD3257_5897, BRAD3257_6043.
  3-Aminopropanal => beta-Alanine. 3-Aminopropanal + NAD+ + H2O <=> beta-Alanine + NADH + H+ (R00904, EC 1.2.1.3). Catalysed by aldehyde dehydrogenase (NAD+): dhaS (BRAD3257_1044), ald (BRAD3257_1793), puuC (BRAD3257_2293), ald (BRAD3257_2370), dhaS (BRAD3257_2382), ald (BRAD3257_4950), ald (BRAD3257_5891).
  8-Amino-7-(carboxyamino)nonanoate => Dethiobiotin. 8-Amino-7-(carboxyamino)nonanoate + ATP <=> Dethiobiotin + ADP + Orthophosphate (R12934, EC 6.3.3.3). Catalysed by dethiobiotin synthetase: bioD, BRAD3257_7224.
  Chorismate => 4-Amino-4-deoxychorismate. Chorismate + L-Glutamine <=> 4-Amino-4-deoxychorismate + L-Glutamate (R01716, EC 2.6.1.85). Catalysed by para-aminobenzoate synthetase component II: pabA (BRAD3257_7037); para-aminobenzoate synthetase component I: pabB (BRAD3257_7036).
  Phylloquinone => Phylloquinol. Phylloquinone + NADH + H+ <=> Phylloquinol + NAD+ (R03816, EC 1.6.5.2). Catalysed by NAD(P)H dehydrogenase (quinone): wrbA (BRAD3257_1080); NAD(P)H dehydrogenase (quinone): BRAD3257_1831, BRAD3257_1883.
  Heme => Heme O. Heme + H2O + trans,trans-Farnesyl diphosphate <=> Heme O + Diphosphate (R07411, EC 2.5.1.141). Catalysed by heme o synthase: ctaB (BRAD3257_0781).
  Heme O => Heme A. Heme O + H2O + 2 Acceptor <=> Heme A + 2 Reduced acceptor (R07412, EC 1.17.99.9). Catalysed by heme a synthase: ctaA (BRAD3257_4064).
  GTP => 7,8-Dihydroneopterin 3'-triphosphate. GTP + H2O <=> 7,8-Dihydroneopterin 3'-triphosphate + Formate (R00424, EC 3.5.4.16). Catalysed by GTP cyclohydrolase IA: folE.
  7,8-Dihydroneopterin 3'-triphosphate => 6-Pyruvoyltetrahydropterin. 7,8-Dihydroneopterin 3'-triphosphate <=> 6-Pyruvoyltetrahydropterin + Triphosphate (R04286, EC 4.2.3.12). Catalysed by 6-pyruvoyltetrahydropterin/6-carboxytetrahydropterin synthase: ygcM (BRAD3257_8524).
  4-Methyl-5-(2-phosphooxyethyl)thiazole + 4-Amino-5-hydroxymethyl-2-methylpyrimidine diphosphate => Thiamin monophosphate. 4-Amino-5-hydroxymethyl-2-methylpyrimidine diphosphate + 4-Methyl-5-(2-phosphooxyethyl)thiazole <=> Diphosphate + Thiamin monophosphate (R03223, EC 2.5.1.3). Catalysed by thiamine-phosphate pyrophosphorylase: thiE, BRAD3257_8116.
  Menaquinone => Menaquinol. Menaquinone + H+ + NADH <=> Menaquinol + NAD+ (R02964, EC 1.6.5.2). Catalysed by NAD(P)H dehydrogenase (quinone): wrbA; NAD(P)H dehydrogenase (quinone): BRAD3257_1831, BRAD3257_1883.
  NAD+ => NADP+. ATP + NAD+ <=> ADP + NADP+ (R00104, EC 2.7.1.23). Catalysed by NAD+ kinase: ppnK (BRAD3257_3592).
  6-Hydroxymethyl-7,8-dihydropterin diphosphate => N-[(7,8-Dihydropterin-6-yl)methyl]-4-(beta-D-ribofuranosyl)aniline 5'-phosphate. 6-Hydroxymethyl-7,8-dihydropterin diphosphate + 4-(beta-D-Ribofuranosyl)aniline 5'-phosphate <=> N-[(7,8-Dihydropterin-6-yl)methyl]-4-(beta-D-ribofuranosyl)aniline 5'-phosphate + Diphosphate (R10339, EC 2.5.1.105). Catalysed by 7,8-dihydropterin-6-yl-methyl-4-(beta-D-ribofuranosyl)aminobenzene 5'-phosphate synthase: BRAD3257_8496.
  Dihydrofolate <=> Folate. Dihydrofolate + NAD+ <=> Folate + NADH + H+ (R02235, EC 1.5.1.3). Catalysed by dihydrofolate reductase: dhfrIII.
  Folate => Tetrahydrofolate. Tetrahydrofolate + 2 NAD+ <=> Folate + 2 NADH + 2 H+ (R00937, EC 1.5.1.3). Catalysed by dihydrofolate reductase: dhfrIII.
  Tetrahydrofolate <=> THF-L-glutamate. ATP + Tetrahydrofolate + L-Glutamate <=> ADP + Orthophosphate + THF-L-glutamate (R00942, EC 6.3.2.17). Catalysed by dihydrofolate synthase / folylpolyglutamate synthase: BRAD3257_0083.
  Folate => Tetrahydrofolate. Tetrahydrofolate + 2 NADP+ <=> Folate + 2 NADPH + 2 H+ (R00940, EC 1.5.1.3). Catalysed by dihydrofolate reductase: dhfrIII.
  Dihydrofolate <=> Folate. Dihydrofolate + NADP+ <=> Folate + NADPH + H+ (R02236, EC 1.5.1.3). Catalysed by dihydrofolate reductase: dhfrIII.
  UDP-glucuronate <=> UDP-D-galacturonate (R01385, EC 5.1.3.6). Catalysed by UDP-glucuronate 4-epimerase: BRAD3257_3194.
  4-Amino-5-hydroxymethyl-2-methylpyrimidine => 4-Amino-2-methyl-5-(phosphooxymethyl)pyrimidine. ATP + 4-Amino-5-hydroxymethyl-2-methylpyrimidine <=> ADP + 4-Amino-2-methyl-5-(phosphooxymethyl)pyrimidine (R03471, EC 2.7.1.49). Catalysed by hydroxymethylpyrimidine/phosphomethylpyrimidine kinase: thiD.
  Enzyme N6-(dihydrolipoyl)lysine <=> Enzyme N6-(lipoyl)lysine. Enzyme N6-(dihydrolipoyl)lysine + NAD+ <=> Enzyme N6-(lipoyl)lysine + NADH + H+ (R07618, EC 1.8.1.4). Catalysed by dihydrolipoyl dehydrogenase: lpd (BRAD3257_0397), lpdV (BRAD3257_2374), lpdA (BRAD3257_4263).
  Pyridoxal <=> Pyridoxal phosphate. ATP + Pyridoxal <=> ADP + Pyridoxal phosphate (R00174, EC 2.7.1.35). Catalysed by pyridoxine kinase: BRAD3257_4780.
  L-Methionine => S-Adenosyl-L-methionine. Orthophosphate + Diphosphate + S-Adenosyl-L-methionine <=> ATP + L-Methionine + H2O (R00177, EC 2.5.1.6). Catalysed by S-adenosylmethionine synthetase: metK (BRAD3257_3172).
  Nicotinamide => Nicotinate. Nicotinamide + H2O <=> Nicotinate + Ammonia (R01268, EC 3.5.1.19). Catalysed by nicotinamidase/pyrazinamidase: pncA (BRAD3257_0166), pncA (BRAD3257_4470).
  Nicotinate => Nicotinate D-ribonucleotide. Nicotinate D-ribonucleotide + Diphosphate + ADP + Orthophosphate <=> Nicotinate + 5-Phospho-alpha-D-ribose 1-diphosphate + ATP + H2O + H+ (R01724, EC 6.3.4.21). Catalysed by nicotinate phosphoribosyltransferase: pncB (BRAD3257_6919).
  Cob(I)alamin => Cobamide coenzyme. ATP + Cob(I)alamin <=> Triphosphate + Cobamide coenzyme (R01492, EC 2.5.1.17). Catalysed by cob(I)alamin adenosyltransferase: BRAD3257_0890; cob(I)alamin adenosyltransferase: cobO.
  Pyridoxine <=> Pyridoxine phosphate. ATP + Pyridoxine <=> ADP + Pyridoxine phosphate (R01909, EC 2.7.1.35). Catalysed by pyridoxine kinase: BRAD3257_4780.
  3-(4-Hydroxyphenyl)pyruvate => Homogentisate. 3-(4-Hydroxyphenyl)pyruvate + Oxygen <=> Homogentisate + CO2 (R02521, EC 1.13.11.27). Catalysed by 4-hydroxyphenylpyruvate dioxygenase: hpd (BRAD3257_0494).
  L-Cysteine => [Enzyme]-S-sulfanylcysteine. [Enzyme]-cysteine + L-Cysteine <=> [Enzyme]-S-sulfanylcysteine + L-Alanine (R07460, EC 2.8.1.7). Catalysed by cysteine desulfurase: iscS (BRAD3257_4708), nifS (BRAD3257_7827).
  Reduced FMN => Dimethylbenzimidazole. Reduced FMN + Oxygen <=> Dimethylbenzimidazole + D-Erythrose 4-phosphate + H2O (R09083, EC 1.13.11.79). Catalysed by 5,6-dimethylbenzimidazole synthase: BRAD3257_5446.
  7,8-Dihydrobiopterin => Tetrahydrobiopterin. Tetrahydrobiopterin + NADP+ <=> 7,8-Dihydrobiopterin + NADPH + H+ (R11765, EC 1.5.1.3). Catalysed by dihydrofolate reductase: dhfrIII.
  THF-polyglutamate <=> THF-polyglutamate. ATP + THF-polyglutamate(n) + L-Glutamate <=> ADP + Orthophosphate + THF-polyglutamate(n+1) (R04241, EC 6.3.2.17). Catalysed by dihydrofolate synthase / folylpolyglutamate synthase: BRAD3257_0083.

Name of this pathway: Biosynthesis of cofactors - Bradyrhizobium vignae
KEGG pathway bvz01240

[Modules complete in this genome]
  Tetrahydrofolate biosynthesis, GTP => THF (M00126)
  Adenine ribonucleotide biosynthesis, IMP => ADP,ATP (M00049)
  Pyrimidine ribonucleotide biosynthesis, UMP => UDP/UTP,CDP/CTP (M00052)
  NAD biosynthesis, aspartate => quinolinate => NAD (M00115)
  Glutathione biosynthesis, glutamate => glutathione (M00118)
  Pantothenate biosynthesis, valine/L-aspartate => pantothenate (M00119)
  Coenzyme A biosynthesis, pantothenate => CoA (M00120)
  Cobalamin biosynthesis, cobyrinate a,c-diamide => cobalamin (M00122)
  Biotin biosynthesis, pimeloyl-ACP/CoA => biotin (M00123)
  Lipoic acid biosynthesis, plants and bacteria, octanoyl-ACP => dihydrolipoyl-E2/H (M00881)
  Molybdenum cofactor biosynthesis, GTP => molybdenum cofactor (M00880)
  Cobalamin biosynthesis, aerobic, uroporphyrinogen III => precorrin 2 => cobyrinate a,c-diamide (M00925)
